One subsystem of Model Exported from COBRA Toolbox (emilpaulitz/PCM), a genome-scale metabolic model of an organism or community that the file does not name: 5926 reactions and 125 genes (part 92 of 223).

reaction | equation | compartment | EC | gene rule | PMID
photosystem II | 2 H2O, water [chloroplast] + 4 H+, proton [chloroplast] + 4 Photon [chloroplast] + 2 Plastoquinone-9 [chloroplast] + 0.00847227 prot_G00024 [chloroplast] + 0.00585607 prot_G00137 [chloroplast] + 0.00852701 prot_G00232 [chloroplast] + 0.0043989 prot_G00284 [chloroplast] + 0.00411388 prot_G00503 [chloroplast] + 0.00354605 prot_G00579 [chloroplast] + 0.00334461 prot_G00816 [chloroplast] + 0.00721216 prot_G01079 [chloroplast] + 0.0106338 prot_G01365 [chloroplast] + 0.0118793 prot_G01575 [chloroplast] + 0.0266649 prot_G01619 [chloroplast] + 0.0033811 prot_G01684 [chloroplast] + 0.0170967 prot_G01731 [chloroplast] + 0.0144323 prot_P56761 [chloroplast] + 0.00342562 prot_P56779 [chloroplast] + 0.00150243 prot_P56781 [chloroplast] + 0.0025454 prot_P56782 [chloroplast] + 0.00239724 prot_P56790 [chloroplast] + 0.00163125 prot_P60129 [chloroplast] + 0.00139477 prot_P61839 [chloroplast] + 0.00161446 prot_P62095 [chloroplast] + 0.00152104 prot_P62100 [chloroplast] + 0.00138054 prot_P62109 [chloroplast] + 0.00172321 prot_P62113 [chloroplast] => O2, oxygen [chloroplast] + 4 H+, proton [thylakoidLumen] + 2 Plastoquinol-9 [chloroplast] | several | 1.10.3.9 | ATTanz_1_CG10110 and ATTanz_1_CG10500 and ATTanz_1_CG11450 and ATTanz_1_CG11570 and ATTanz_1_1G15490 and ATTanz_1_1G42390 and ATTanz_1_1G59910 and ATTanz_1_1G70640 and ATTanz_1_2G14190 and ATTanz_1_2G29960 and ATTanz_1_3G30260 and ATTanz_1_4G28350 and ATTanz_1_5G66040 and AtCg00070 and AtCg00080 and AtCg00220 and AtCg00270 and AtCg00300 and AtCg00550 and AtCg00560 and AtCg00570 and AtCg00580 and AtCg00690 and AtCg00700 | -
photosystem II | 2 H2O, water [chloroplast] + 4 H+, proton [chloroplast] + 4 Photon [chloroplast] + 2 Plastoquinone-9 [chloroplast] + 0.00847227 prot_G00024 [chloroplast] + 0.00585607 prot_G00137 [chloroplast] + 0.00852701 prot_G00232 [chloroplast] + 0.0043989 prot_G00284 [chloroplast] + 0.00411388 prot_G00503 [chloroplast] + 0.00354605 prot_G00579 [chloroplast] + 0.0105973 prot_G00800 [chloroplast] + 0.00334461 prot_G00816 [chloroplast] + 0.00721216 prot_G01079 [chloroplast] + 0.0170967 prot_G01639 [chloroplast] + 0.0266649 prot_G01696 [chloroplast] + 0.0033811 prot_G01740 [chloroplast] + 0.0118793 prot_G01761 [chloroplast] + 0.0144323 prot_P56761 [chloroplast] + 0.00342562 prot_P56779 [chloroplast] + 0.00150243 prot_P56781 [chloroplast] + 0.0025454 prot_P56782 [chloroplast] + 0.00239724 prot_P56790 [chloroplast] + 0.00163125 prot_P60129 [chloroplast] + 0.00139477 prot_P61839 [chloroplast] + 0.00161446 prot_P62095 [chloroplast] + 0.00152104 prot_P62100 [chloroplast] + 0.00138054 prot_P62109 [chloroplast] + 0.00172321 prot_P62113 [chloroplast] => O2, oxygen [chloroplast] + 4 H+, proton [thylakoidLumen] + 2 Plastoquinol-9 [chloroplast] | several | 1.10.3.9 | ATTanz_1_CG10590 and ATTanz_1_CG10930 and ATTanz_1_CG11160 and ATTanz_1_CG12230 and ATTanz_1_1G15490 and ATTanz_1_1G42390 and ATTanz_1_1G59910 and ATTanz_1_1G70640 and ATTanz_1_2G14190 and ATTanz_1_2G29960 and ATTanz_1_3G30260 and ATTanz_1_3G46540 and ATTanz_1_4G28350 and AtCg00070 and AtCg00080 and AtCg00220 and AtCg00270 and AtCg00300 and AtCg00550 and AtCg00560 and AtCg00570 and AtCg00580 and AtCg00690 and AtCg00700 | -
photosystem II | 2 H2O, water [chloroplast] + 4 H+, proton [chloroplast] + 4 Photon [chloroplast] + 2 Plastoquinone-9 [chloroplast] + 0.00847227 prot_G00024 [chloroplast] + 0.00585607 prot_G00137 [chloroplast] + 0.00852701 prot_G00232 [chloroplast] + 0.0043989 prot_G00284 [chloroplast] + 0.00411388 prot_G00503 [chloroplast] + 0.00354605 prot_G00579 [chloroplast] + 0.0105973 prot_G00800 [chloroplast] + 0.00334461 prot_G00816 [chloroplast] + 0.00721216 prot_G01079 [chloroplast] + 0.0162694 prot_G01576 [chloroplast] + 0.0266649 prot_G01696 [chloroplast] + 0.0118793 prot_G01761 [chloroplast] + 0.0033811 prot_G01765 [chloroplast] + 0.0144323 prot_P56761 [chloroplast] + 0.00342562 prot_P56779 [chloroplast] + 0.00150243 prot_P56781 [chloroplast] + 0.0025454 prot_P56782 [chloroplast] + 0.00239724 prot_P56790 [chloroplast] + 0.00163125 prot_P60129 [chloroplast] + 0.00139477 prot_P61839 [chloroplast] + 0.00161446 prot_P62095 [chloroplast] + 0.00152104 prot_P62100 [chloroplast] + 0.00138054 prot_P62109 [chloroplast] + 0.00172321 prot_P62113 [chloroplast] => O2, oxygen [chloroplast] + 4 H+, proton [thylakoidLumen] + 2 Plastoquinol-9 [chloroplast] | several | 1.10.3.9 | ATTanz_1_CG10590 and ATTanz_1_CG10730 and ATTanz_1_CG11360 and ATTanz_1_CG12230 and ATTanz_1_1G15490 and ATTanz_1_1G42390 and ATTanz_1_1G59910 and ATTanz_1_1G70640 and ATTanz_1_2G14190 and ATTanz_1_2G29960 and ATTanz_1_3G30260 and ATTanz_1_3G46540 and ATTanz_1_4G28350 and AtCg00070 and AtCg00080 and AtCg00220 and AtCg00270 and AtCg00300 and AtCg00550 and AtCg00560 and AtCg00570 and AtCg00580 and AtCg00690 and AtCg00700 | -
photosystem II | 2 H2O, water [chloroplast] + 4 H+, proton [chloroplast] + 4 Photon [chloroplast] + 2 Plastoquinone-9 [chloroplast] + 0.00847227 prot_G00024 [chloroplast] + 0.00585607 prot_G00137 [chloroplast] + 0.00852701 prot_G00232 [chloroplast] + 0.0043989 prot_G00284 [chloroplast] + 0.00411388 prot_G00503 [chloroplast] + 0.00354605 prot_G00579 [chloroplast] + 0.0105973 prot_G00800 [chloroplast] + 0.00334461 prot_G00816 [chloroplast] + 0.00721216 prot_G01079 [chloroplast] + 0.0170967 prot_G01601 [chloroplast] + 0.0033811 prot_G01636 [chloroplast] + 0.0266649 prot_G01696 [chloroplast] + 0.0118793 prot_G01761 [chloroplast] + 0.0144323 prot_P56761 [chloroplast] + 0.00342562 prot_P56779 [chloroplast] + 0.00150243 prot_P56781 [chloroplast] + 0.0025454 prot_P56782 [chloroplast] + 0.00239724 prot_P56790 [chloroplast] + 0.00163125 prot_P60129 [chloroplast] + 0.00139477 prot_P61839 [chloroplast] + 0.00161446 prot_P62095 [chloroplast] + 0.00152104 prot_P62100 [chloroplast] + 0.00138054 prot_P62109 [chloroplast] + 0.00172321 prot_P62113 [chloroplast] => O2, oxygen [chloroplast] + 4 H+, proton [thylakoidLumen] + 2 Plastoquinol-9 [chloroplast] | several | 1.10.3.9 | ATTanz_1_CG10590 and ATTanz_1_CG11030 and ATTanz_1_CG11040 and ATTanz_1_CG12230 and ATTanz_1_1G15490 and ATTanz_1_1G42390 and ATTanz_1_1G59910 and ATTanz_1_1G70640 and ATTanz_1_2G14190 and ATTanz_1_2G29960 and ATTanz_1_3G30260 and ATTanz_1_3G46540 and ATTanz_1_4G28350 and AtCg00070 and AtCg00080 and AtCg00220 and AtCg00270 and AtCg00300 and AtCg00550 and AtCg00560 and AtCg00570 and AtCg00580 and AtCg00690 and AtCg00700 | -
photosystem II | 2 H2O, water [chloroplast] + 4 H+, proton [chloroplast] + 4 Photon [chloroplast] + 2 Plastoquinone-9 [chloroplast] + 0.00847227 prot_G00024 [chloroplast] + 0.00585607 prot_G00137 [chloroplast] + 0.00852701 prot_G00232 [chloroplast] + 0.0043989 prot_G00284 [chloroplast] + 0.00411388 prot_G00503 [chloroplast] + 0.00354605 prot_G00579 [chloroplast] + 0.0105973 prot_G00800 [chloroplast] + 0.00334461 prot_G00816 [chloroplast] + 0.00721216 prot_G01079 [chloroplast] + 0.0033811 prot_G01568 [chloroplast] + 0.0266649 prot_G01698 [chloroplast] + 0.0170967 prot_G01717 [chloroplast] + 0.0118793 prot_G01761 [chloroplast] + 0.0144323 prot_P56761 [chloroplast] + 0.00342562 prot_P56779 [chloroplast] + 0.00150243 prot_P56781 [chloroplast] + 0.0025454 prot_P56782 [chloroplast] + 0.00239724 prot_P56790 [chloroplast] + 0.00163125 prot_P60129 [chloroplast] + 0.00139477 prot_P61839 [chloroplast] + 0.00161446 prot_P62095 [chloroplast] + 0.00152104 prot_P62100 [chloroplast] + 0.00138054 prot_P62109 [chloroplast] + 0.00172321 prot_P62113 [chloroplast] => O2, oxygen [chloroplast] + 4 H+, proton [thylakoidLumen] + 2 Plastoquinol-9 [chloroplast] | several | 1.10.3.9 | ATTanz_1_CG10540 and ATTanz_1_CG10940 and ATTanz_1_CG11150 and ATTanz_1_CG12230 and ATTanz_1_1G15490 and ATTanz_1_1G42390 and ATTanz_1_1G59910 and ATTanz_1_1G70640 and ATTanz_1_2G14190 and ATTanz_1_2G29960 and ATTanz_1_3G30260 and ATTanz_1_3G46540 and ATTanz_1_4G28350 and AtCg00070 and AtCg00080 and AtCg00220 and AtCg00270 and AtCg00300 and AtCg00550 and AtCg00560 and AtCg00570 and AtCg00580 and AtCg00690 and AtCg00700 | -
photosystem II | 2 H2O, water [chloroplast] + 4 H+, proton [chloroplast] + 4 Photon [chloroplast] + 2 Plastoquinone-9 [chloroplast] + 0.00847227 prot_G00024 [chloroplast] + 0.00585607 prot_G00137 [chloroplast] + 0.00852701 prot_G00232 [chloroplast] + 0.0043989 prot_G00284 [chloroplast] + 0.00411388 prot_G00503 [chloroplast] + 0.00354605 prot_G00579 [chloroplast] + 0.0105973 prot_G00800 [chloroplast] + 0.00334461 prot_G00816 [chloroplast] + 0.00721216 prot_G01079 [chloroplast] + 0.0170967 prot_G01639 [chloroplast] + 0.0266649 prot_G01698 [chloroplast] + 0.0033811 prot_G01740 [chloroplast] + 0.0118793 prot_G01761 [chloroplast] + 0.0144323 prot_P56761 [chloroplast] + 0.00342562 prot_P56779 [chloroplast] + 0.00150243 prot_P56781 [chloroplast] + 0.0025454 prot_P56782 [chloroplast] + 0.00239724 prot_P56790 [chloroplast] + 0.00163125 prot_P60129 [chloroplast] + 0.00139477 prot_P61839 [chloroplast] + 0.00161446 prot_P62095 [chloroplast] + 0.00152104 prot_P62100 [chloroplast] + 0.00138054 prot_P62109 [chloroplast] + 0.00172321 prot_P62113 [chloroplast] => O2, oxygen [chloroplast] + 4 H+, proton [thylakoidLumen] + 2 Plastoquinol-9 [chloroplast] | several | 1.10.3.9 | ATTanz_1_CG10540 and ATTanz_1_CG10930 and ATTanz_1_CG11160 and ATTanz_1_CG12230 and ATTanz_1_1G15490 and ATTanz_1_1G42390 and ATTanz_1_1G59910 and ATTanz_1_1G70640 and ATTanz_1_2G14190 and ATTanz_1_2G29960 and ATTanz_1_3G30260 and ATTanz_1_3G46540 and ATTanz_1_4G28350 and AtCg00070 and AtCg00080 and AtCg00220 and AtCg00270 and AtCg00300 and AtCg00550 and AtCg00560 and AtCg00570 and AtCg00580 and AtCg00690 and AtCg00700 | -
photosystem II | 2 H2O, water [chloroplast] + 4 H+, proton [chloroplast] + 4 Photon [chloroplast] + 2 Plastoquinone-9 [chloroplast] + 0.00847227 prot_G00024 [chloroplast] + 0.00585607 prot_G00137 [chloroplast] + 0.00852701 prot_G00232 [chloroplast] + 0.0043989 prot_G00284 [chloroplast] + 0.00411388 prot_G00503 [chloroplast] + 0.00354605 prot_G00579 [chloroplast] + 0.0105973 prot_G00800 [chloroplast] + 0.00334461 prot_G00816 [chloroplast] + 0.00721216 prot_G01079 [chloroplast] + 0.0162694 prot_G01576 [chloroplast] + 0.0266649 prot_G01698 [chloroplast] + 0.0118793 prot_G01761 [chloroplast] + 0.0033811 prot_G01765 [chloroplast] + 0.0144323 prot_P56761 [chloroplast] + 0.00342562 prot_P56779 [chloroplast] + 0.00150243 prot_P56781 [chloroplast] + 0.0025454 prot_P56782 [chloroplast] + 0.00239724 prot_P56790 [chloroplast] + 0.00163125 prot_P60129 [chloroplast] + 0.00139477 prot_P61839 [chloroplast] + 0.00161446 prot_P62095 [chloroplast] + 0.00152104 prot_P62100 [chloroplast] + 0.00138054 prot_P62109 [chloroplast] + 0.00172321 prot_P62113 [chloroplast] => O2, oxygen [chloroplast] + 4 H+, proton [thylakoidLumen] + 2 Plastoquinol-9 [chloroplast] | several | 1.10.3.9 | ATTanz_1_CG10540 and ATTanz_1_CG10730 and ATTanz_1_CG11360 and ATTanz_1_CG12230 and ATTanz_1_1G15490 and ATTanz_1_1G42390 and ATTanz_1_1G59910 and ATTanz_1_1G70640 and ATTanz_1_2G14190 and ATTanz_1_2G29960 and ATTanz_1_3G30260 and ATTanz_1_3G46540 and ATTanz_1_4G28350 and AtCg00070 and AtCg00080 and AtCg00220 and AtCg00270 and AtCg00300 and AtCg00550 and AtCg00560 and AtCg00570 and AtCg00580 and AtCg00690 and AtCg00700 | -
photosystem II | 2 H2O, water [chloroplast] + 4 H+, proton [chloroplast] + 4 Photon [chloroplast] + 2 Plastoquinone-9 [chloroplast] + 0.00847227 prot_G00024 [chloroplast] + 0.00585607 prot_G00137 [chloroplast] + 0.00852701 prot_G00232 [chloroplast] + 0.0043989 prot_G00284 [chloroplast] + 0.00411388 prot_G00503 [chloroplast] + 0.00354605 prot_G00579 [chloroplast] + 0.0105973 prot_G00800 [chloroplast] + 0.00334461 prot_G00816 [chloroplast] + 0.00721216 prot_G01079 [chloroplast] + 0.0033811 prot_G01636 [chloroplast] + 0.0170967 prot_G01717 [chloroplast] + 0.0118793 prot_G01761 [chloroplast] + 0.014829 prot_G01779 [chloroplast] + 0.0144323 prot_P56761 [chloroplast] + 0.00342562 prot_P56779 [chloroplast] + 0.00150243 prot_P56781 [chloroplast] + 0.0025454 prot_P56782 [chloroplast] + 0.00239724 prot_P56790 [chloroplast] + 0.00163125 prot_P60129 [chloroplast] + 0.00139477 prot_P61839 [chloroplast] + 0.00161446 prot_P62095 [chloroplast] + 0.00152104 prot_P62100 [chloroplast] + 0.00138054 prot_P62109 [chloroplast] + 0.00172321 prot_P62113 [chloroplast] => O2, oxygen [chloroplast] + 4 H+, proton [thylakoidLumen] + 2 Plastoquinol-9 [chloroplast] | several | 1.10.3.9 | ATTanz_1_CG10430 and ATTanz_1_CG11040 and ATTanz_1_CG11150 and ATTanz_1_CG12230 and ATTanz_1_1G15490 and ATTanz_1_1G42390 and ATTanz_1_1G59910 and ATTanz_1_1G70640 and ATTanz_1_2G14190 and ATTanz_1_2G29960 and ATTanz_1_3G30260 and ATTanz_1_3G46540 and ATTanz_1_4G28350 and AtCg00070 and AtCg00080 and AtCg00220 and AtCg00270 and AtCg00300 and AtCg00550 and AtCg00560 and AtCg00570 and AtCg00580 and AtCg00690 and AtCg00700 | -
photosystem II | 2 H2O, water [chloroplast] + 4 H+, proton [chloroplast] + 4 Photon [chloroplast] + 2 Plastoquinone-9 [chloroplast] + 0.00847227 prot_G00024 [chloroplast] + 0.00585607 prot_G00137 [chloroplast] + 0.00852701 prot_G00232 [chloroplast] + 0.0043989 prot_G00284 [chloroplast] + 0.00411388 prot_G00503 [chloroplast] + 0.00354605 prot_G00579 [chloroplast] + 0.0105973 prot_G00800 [chloroplast] + 0.00334461 prot_G00816 [chloroplast] + 0.00721216 prot_G01079 [chloroplast] + 0.0170967 prot_G01601 [chloroplast] + 0.0033811 prot_G01740 [chloroplast] + 0.0118793 prot_G01761 [chloroplast] + 0.014829 prot_G01779 [chloroplast] + 0.0144323 prot_P56761 [chloroplast] + 0.00342562 prot_P56779 [chloroplast] + 0.00150243 prot_P56781 [chloroplast] + 0.0025454 prot_P56782 [chloroplast] + 0.00239724 prot_P56790 [chloroplast] + 0.00163125 prot_P60129 [chloroplast] + 0.00139477 prot_P61839 [chloroplast] + 0.00161446 prot_P62095 [chloroplast] + 0.00152104 prot_P62100 [chloroplast] + 0.00138054 prot_P62109 [chloroplast] + 0.00172321 prot_P62113 [chloroplast] => O2, oxygen [chloroplast] + 4 H+, proton [thylakoidLumen] + 2 Plastoquinol-9 [chloroplast] | several | 1.10.3.9 | ATTanz_1_CG10430 and ATTanz_1_CG11030 and ATTanz_1_CG11160 and ATTanz_1_CG12230 and ATTanz_1_1G15490 and ATTanz_1_1G42390 and ATTanz_1_1G59910 and ATTanz_1_1G70640 and ATTanz_1_2G14190 and ATTanz_1_2G29960 and ATTanz_1_3G30260 and ATTanz_1_3G46540 and ATTanz_1_4G28350 and AtCg00070 and AtCg00080 and AtCg00220 and AtCg00270 and AtCg00300 and AtCg00550 and AtCg00560 and AtCg00570 and AtCg00580 and AtCg00690 and AtCg00700 | -
photosystem II | 2 H2O, water [chloroplast] + 4 H+, proton [chloroplast] + 4 Photon [chloroplast] + 2 Plastoquinone-9 [chloroplast] + 0.00847227 prot_G00024 [chloroplast] + 0.00585607 prot_G00137 [chloroplast] + 0.00852701 prot_G00232 [chloroplast] + 0.0043989 prot_G00284 [chloroplast] + 0.00411388 prot_G00503 [chloroplast] + 0.00354605 prot_G00579 [chloroplast] + 0.0105973 prot_G00800 [chloroplast] + 0.00334461 prot_G00816 [chloroplast] + 0.00721216 prot_G01079 [chloroplast] + 0.0033811 prot_G01568 [chloroplast] + 0.0170967 prot_G01673 [chloroplast] + 0.0118793 prot_G01761 [chloroplast] + 0.014829 prot_G01779 [chloroplast] + 0.0144323 prot_P56761 [chloroplast] + 0.00342562 prot_P56779 [chloroplast] + 0.00150243 prot_P56781 [chloroplast] + 0.0025454 prot_P56782 [chloroplast] + 0.00239724 prot_P56790 [chloroplast] + 0.00163125 prot_P60129 [chloroplast] + 0.00139477 prot_P61839 [chloroplast] + 0.00161446 prot_P62095 [chloroplast] + 0.00152104 prot_P62100 [chloroplast] + 0.00138054 prot_P62109 [chloroplast] + 0.00172321 prot_P62113 [chloroplast] => O2, oxygen [chloroplast] + 4 H+, proton [thylakoidLumen] + 2 Plastoquinol-9 [chloroplast] | several | 1.10.3.9 | ATTanz_1_CG10430 and ATTanz_1_CG10940 and ATTanz_1_CG11250 and ATTanz_1_CG12230 and ATTanz_1_1G15490 and ATTanz_1_1G42390 and ATTanz_1_1G59910 and ATTanz_1_1G70640 and ATTanz_1_2G14190 and ATTanz_1_2G29960 and ATTanz_1_3G30260 and ATTanz_1_3G46540 and ATTanz_1_4G28350 and AtCg00070 and AtCg00080 and AtCg00220 and AtCg00270 and AtCg00300 and AtCg00550 and AtCg00560 and AtCg00570 and AtCg00580 and AtCg00690 and AtCg00700 | -
photosystem II | 2 H2O, water [chloroplast] + 4 H+, proton [chloroplast] + 4 Photon [chloroplast] + 2 Plastoquinone-9 [chloroplast] + 0.00847227 prot_G00024 [chloroplast] + 0.00585607 prot_G00137 [chloroplast] + 0.00852701 prot_G00232 [chloroplast] + 0.0043989 prot_G00284 [chloroplast] + 0.00411388 prot_G00503 [chloroplast] + 0.00354605 prot_G00579 [chloroplast] + 0.0105973 prot_G00800 [chloroplast] + 0.00334461 prot_G00816 [chloroplast] + 0.00721216 prot_G01079 [chloroplast] + 0.0170967 prot_G01639 [chloroplast] + 0.0033811 prot_G01664 [chloroplast] + 0.0118793 prot_G01761 [chloroplast] + 0.014829 prot_G01779 [chloroplast] + 0.0144323 prot_P56761 [chloroplast] + 0.00342562 prot_P56779 [chloroplast] + 0.00150243 prot_P56781 [chloroplast] + 0.0025454 prot_P56782 [chloroplast] + 0.00239724 prot_P56790 [chloroplast] + 0.00163125 prot_P60129 [chloroplast] + 0.00139477 prot_P61839 [chloroplast] + 0.00161446 prot_P62095 [chloroplast] + 0.00152104 prot_P62100 [chloroplast] + 0.00138054 prot_P62109 [chloroplast] + 0.00172321 prot_P62113 [chloroplast] => O2, oxygen [chloroplast] + 4 H+, proton [thylakoidLumen] + 2 Plastoquinol-9 [chloroplast] | several | 1.10.3.9 | ATTanz_1_CG10430 and ATTanz_1_CG10930 and ATTanz_1_CG11260 and ATTanz_1_CG12230 and ATTanz_1_1G15490 and ATTanz_1_1G42390 and ATTanz_1_1G59910 and ATTanz_1_1G70640 and ATTanz_1_2G14190 and ATTanz_1_2G29960 and ATTanz_1_3G30260 and ATTanz_1_3G46540 and ATTanz_1_4G28350 and AtCg00070 and AtCg00080 and AtCg00220 and AtCg00270 and AtCg00300 and AtCg00550 and AtCg00560 and AtCg00570 and AtCg00580 and AtCg00690 and AtCg00700 | -
photosystem II | 2 H2O, water [chloroplast] + 4 H+, proton [chloroplast] + 4 Photon [chloroplast] + 2 Plastoquinone-9 [chloroplast] + 0.00847227 prot_G00024 [chloroplast] + 0.00585607 prot_G00137 [chloroplast] + 0.00852701 prot_G00232 [chloroplast] + 0.0043989 prot_G00284 [chloroplast] + 0.00411388 prot_G00503 [chloroplast] + 0.00354605 prot_G00579 [chloroplast] + 0.00334461 prot_G00816 [chloroplast] + 0.00721216 prot_G01079 [chloroplast] + 0.0106338 prot_G01365 [chloroplast] + 0.0106965 prot_G01588 [chloroplast] + 0.0033811 prot_G01684 [chloroplast] + 0.0266649 prot_G01698 [chloroplast] + 0.0170967 prot_G01717 [chloroplast] + 0.0144323 prot_P56761 [chloroplast] + 0.00342562 prot_P56779 [chloroplast] + 0.00150243 prot_P56781 [chloroplast] + 0.0025454 prot_P56782 [chloroplast] + 0.00239724 prot_P56790 [chloroplast] + 0.00163125 prot_P60129 [chloroplast] + 0.00139477 prot_P61839 [chloroplast] + 0.00161446 prot_P62095 [chloroplast] + 0.00152104 prot_P62100 [chloroplast] + 0.00138054 prot_P62109 [chloroplast] + 0.00172321 prot_P62113 [chloroplast] => O2, oxygen [chloroplast] + 4 H+, proton [thylakoidLumen] + 2 Plastoquinol-9 [chloroplast] | several | 1.10.3.9 | ATTanz_1_CG10360 and ATTanz_1_CG10540 and ATTanz_1_CG11150 and ATTanz_1_CG11570 and ATTanz_1_1G15490 and ATTanz_1_1G42390 and ATTanz_1_1G59910 and ATTanz_1_1G70640 and ATTanz_1_2G14190 and ATTanz_1_2G29960 and ATTanz_1_3G30260 and ATTanz_1_4G28350 and ATTanz_1_5G66040 and AtCg00070 and AtCg00080 and AtCg00220 and AtCg00270 and AtCg00300 and AtCg00550 and AtCg00560 and AtCg00570 and AtCg00580 and AtCg00690 and AtCg00700 | -
photosystem II | 2 H2O, water [chloroplast] + 4 H+, proton [chloroplast] + 4 Photon [chloroplast] + 2 Plastoquinone-9 [chloroplast] + 0.00847227 prot_G00024 [chloroplast] + 0.00585607 prot_G00137 [chloroplast] + 0.00852701 prot_G00232 [chloroplast] + 0.0043989 prot_G00284 [chloroplast] + 0.00411388 prot_G00503 [chloroplast] + 0.00354605 prot_G00579 [chloroplast] + 0.0105973 prot_G00800 [chloroplast] + 0.00334461 prot_G00816 [chloroplast] + 0.00721216 prot_G01079 [chloroplast] + 0.0162694 prot_G01576 [chloroplast] + 0.0033811 prot_G01722 [chloroplast] + 0.0118793 prot_G01761 [chloroplast] + 0.014829 prot_G01779 [chloroplast] + 0.0144323 prot_P56761 [chloroplast] + 0.00342562 prot_P56779 [chloroplast] + 0.00150243 prot_P56781 [chloroplast] + 0.0025454 prot_P56782 [chloroplast] + 0.00239724 prot_P56790 [chloroplast] + 0.00163125 prot_P60129 [chloroplast] + 0.00139477 prot_P61839 [chloroplast] + 0.00161446 prot_P62095 [chloroplast] + 0.00152104 prot_P62100 [chloroplast] + 0.00138054 prot_P62109 [chloroplast] + 0.00172321 prot_P62113 [chloroplast] => O2, oxygen [chloroplast] + 4 H+, proton [thylakoidLumen] + 2 Plastoquinol-9 [chloroplast] | several | 1.10.3.9 | ATTanz_1_CG10430 and ATTanz_1_CG10730 and ATTanz_1_CG11460 and ATTanz_1_CG12230 and ATTanz_1_1G15490 and ATTanz_1_1G42390 and ATTanz_1_1G59910 and ATTanz_1_1G70640 and ATTanz_1_2G14190 and ATTanz_1_2G29960 and ATTanz_1_3G30260 and ATTanz_1_3G46540 and ATTanz_1_4G28350 and AtCg00070 and AtCg00080 and AtCg00220 and AtCg00270 and AtCg00300 and AtCg00550 and AtCg00560 and AtCg00570 and AtCg00580 and AtCg00690 and AtCg00700 | -
photosystem II | 2 H2O, water [chloroplast] + 4 H+, proton [chloroplast] + 4 Photon [chloroplast] + 2 Plastoquinone-9 [chloroplast] + 0.00847227 prot_G00024 [chloroplast] + 0.00585607 prot_G00137 [chloroplast] + 0.00852701 prot_G00232 [chloroplast] + 0.0043989 prot_G00284 [chloroplast] + 0.00411388 prot_G00503 [chloroplast] + 0.00354605 prot_G00579 [chloroplast] + 0.0105973 prot_G00800 [chloroplast] + 0.00334461 prot_G00816 [chloroplast] + 0.00721216 prot_G01079 [chloroplast] + 0.0170967 prot_G01601 [chloroplast] + 0.0033811 prot_G01636 [chloroplast] + 0.0266649 prot_G01698 [chloroplast] + 0.0118793 prot_G01761 [chloroplast] + 0.0144323 prot_P56761 [chloroplast] + 0.00342562 prot_P56779 [chloroplast] + 0.00150243 prot_P56781 [chloroplast] + 0.0025454 prot_P56782 [chloroplast] + 0.00239724 prot_P56790 [chloroplast] + 0.00163125 prot_P60129 [chloroplast] + 0.00139477 prot_P61839 [chloroplast] + 0.00161446 prot_P62095 [chloroplast] + 0.00152104 prot_P62100 [chloroplast] + 0.00138054 prot_P62109 [chloroplast] + 0.00172321 prot_P62113 [chloroplast] => O2, oxygen [chloroplast] + 4 H+, proton [thylakoidLumen] + 2 Plastoquinol-9 [chloroplast] | several | 1.10.3.9 | ATTanz_1_CG10540 and ATTanz_1_CG11030 and ATTanz_1_CG11040 and ATTanz_1_CG12230 and ATTanz_1_1G15490 and ATTanz_1_1G42390 and ATTanz_1_1G59910 and ATTanz_1_1G70640 and ATTanz_1_2G14190 and ATTanz_1_2G29960 and ATTanz_1_3G30260 and ATTanz_1_3G46540 and ATTanz_1_4G28350 and AtCg00070 and AtCg00080 and AtCg00220 and AtCg00270 and AtCg00300 and AtCg00550 and AtCg00560 and AtCg00570 and AtCg00580 and AtCg00690 and AtCg00700 | -
photosystem II | 2 H2O, water [chloroplast] + 4 H+, proton [chloroplast] + 4 Photon [chloroplast] + 2 Plastoquinone-9 [chloroplast] + 0.00847227 prot_G00024 [chloroplast] + 0.00585607 prot_G00137 [chloroplast] + 0.00852701 prot_G00232 [chloroplast] + 0.0043989 prot_G00284 [chloroplast] + 0.00411388 prot_G00503 [chloroplast] + 0.00354605 prot_G00579 [chloroplast] + 0.0105973 prot_G00800 [chloroplast] + 0.00334461 prot_G00816 [chloroplast] + 0.00721216 prot_G01079 [chloroplast] + 0.0033811 prot_G01568 [chloroplast] + 0.0266649 prot_G01619 [chloroplast] + 0.0170967 prot_G01717 [chloroplast] + 0.0118793 prot_G01761 [chloroplast] + 0.0144323 prot_P56761 [chloroplast] + 0.00342562 prot_P56779 [chloroplast] + 0.00150243 prot_P56781 [chloroplast] + 0.0025454 prot_P56782 [chloroplast] + 0.00239724 prot_P56790 [chloroplast] + 0.00163125 prot_P60129 [chloroplast] + 0.00139477 prot_P61839 [chloroplast] + 0.00161446 prot_P62095 [chloroplast] + 0.00152104 prot_P62100 [chloroplast] + 0.00138054 prot_P62109 [chloroplast] + 0.00172321 prot_P62113 [chloroplast] => O2, oxygen [chloroplast] + 4 H+, proton [thylakoidLumen] + 2 Plastoquinol-9 [chloroplast] | several | 1.10.3.9 | ATTanz_1_CG10500 and ATTanz_1_CG10940 and ATTanz_1_CG11150 and ATTanz_1_CG12230 and ATTanz_1_1G15490 and ATTanz_1_1G42390 and ATTanz_1_1G59910 and ATTanz_1_1G70640 and ATTanz_1_2G14190 and ATTanz_1_2G29960 and ATTanz_1_3G30260 and ATTanz_1_3G46540 and ATTanz_1_4G28350 and AtCg00070 and AtCg00080 and AtCg00220 and AtCg00270 and AtCg00300 and AtCg00550 and AtCg00560 and AtCg00570 and AtCg00580 and AtCg00690 and AtCg00700 | -
photosystem II | 2 H2O, water [chloroplast] + 4 H+, proton [chloroplast] + 4 Photon [chloroplast] + 2 Plastoquinone-9 [chloroplast] + 0.00847227 prot_G00024 [chloroplast] + 0.00585607 prot_G00137 [chloroplast] + 0.00852701 prot_G00232 [chloroplast] + 0.0043989 prot_G00284 [chloroplast] + 0.00411388 prot_G00503 [chloroplast] + 0.00354605 prot_G00579 [chloroplast] + 0.0105973 prot_G00800 [chloroplast] + 0.00334461 prot_G00816 [chloroplast] + 0.00721216 prot_G01079 [chloroplast] + 0.0266649 prot_G01619 [chloroplast] + 0.0170967 prot_G01639 [chloroplast] + 0.0033811 prot_G01740 [chloroplast] + 0.0118793 prot_G01761 [chloroplast] + 0.0144323 prot_P56761 [chloroplast] + 0.00342562 prot_P56779 [chloroplast] + 0.00150243 prot_P56781 [chloroplast] + 0.0025454 prot_P56782 [chloroplast] + 0.00239724 prot_P56790 [chloroplast] + 0.00163125 prot_P60129 [chloroplast] + 0.00139477 prot_P61839 [chloroplast] + 0.00161446 prot_P62095 [chloroplast] + 0.00152104 prot_P62100 [chloroplast] + 0.00138054 prot_P62109 [chloroplast] + 0.00172321 prot_P62113 [chloroplast] => O2, oxygen [chloroplast] + 4 H+, proton [thylakoidLumen] + 2 Plastoquinol-9 [chloroplast] | several | 1.10.3.9 | ATTanz_1_CG10500 and ATTanz_1_CG10930 and ATTanz_1_CG11160 and ATTanz_1_CG12230 and ATTanz_1_1G15490 and ATTanz_1_1G42390 and ATTanz_1_1G59910 and ATTanz_1_1G70640 and ATTanz_1_2G14190 and ATTanz_1_2G29960 and ATTanz_1_3G30260 and ATTanz_1_3G46540 and ATTanz_1_4G28350 and AtCg00070 and AtCg00080 and AtCg00220 and AtCg00270 and AtCg00300 and AtCg00550 and AtCg00560 and AtCg00570 and AtCg00580 and AtCg00690 and AtCg00700 | -
photosystem II | 2 H2O, water [chloroplast] + 4 H+, proton [chloroplast] + 4 Photon [chloroplast] + 2 Plastoquinone-9 [chloroplast] + 0.00847227 prot_G00024 [chloroplast] + 0.00585607 prot_G00137 [chloroplast] + 0.00852701 prot_G00232 [chloroplast] + 0.0043989 prot_G00284 [chloroplast] + 0.00411388 prot_G00503 [chloroplast] + 0.00354605 prot_G00579 [chloroplast] + 0.0105973 prot_G00800 [chloroplast] + 0.00334461 prot_G00816 [chloroplast] + 0.00721216 prot_G01079 [chloroplast] + 0.0162694 prot_G01576 [chloroplast] + 0.0266649 prot_G01619 [chloroplast] + 0.0118793 prot_G01761 [chloroplast] + 0.0033811 prot_G01765 [chloroplast] + 0.0144323 prot_P56761 [chloroplast] + 0.00342562 prot_P56779 [chloroplast] + 0.00150243 prot_P56781 [chloroplast] + 0.0025454 prot_P56782 [chloroplast] + 0.00239724 prot_P56790 [chloroplast] + 0.00163125 prot_P60129 [chloroplast] + 0.00139477 prot_P61839 [chloroplast] + 0.00161446 prot_P62095 [chloroplast] + 0.00152104 prot_P62100 [chloroplast] + 0.00138054 prot_P62109 [chloroplast] + 0.00172321 prot_P62113 [chloroplast] => O2, oxygen [chloroplast] + 4 H+, proton [thylakoidLumen] + 2 Plastoquinol-9 [chloroplast] | several | 1.10.3.9 | ATTanz_1_CG10500 and ATTanz_1_CG10730 and ATTanz_1_CG11360 and ATTanz_1_CG12230 and ATTanz_1_1G15490 and ATTanz_1_1G42390 and ATTanz_1_1G59910 and ATTanz_1_1G70640 and ATTanz_1_2G14190 and ATTanz_1_2G29960 and ATTanz_1_3G30260 and ATTanz_1_3G46540 and ATTanz_1_4G28350 and AtCg00070 and AtCg00080 and AtCg00220 and AtCg00270 and AtCg00300 and AtCg00550 and AtCg00560 and AtCg00570 and AtCg00580 and AtCg00690 and AtCg00700 | -
photosystem II | 2 H2O, water [chloroplast] + 4 H+, proton [chloroplast] + 4 Photon [chloroplast] + 2 Plastoquinone-9 [chloroplast] + 0.00847227 prot_G00024 [chloroplast] + 0.00585607 prot_G00137 [chloroplast] + 0.00852701 prot_G00232 [chloroplast] + 0.0043989 prot_G00284 [chloroplast] + 0.00411388 prot_G00503 [chloroplast] + 0.00354605 prot_G00579 [chloroplast] + 0.0105973 prot_G00800 [chloroplast] + 0.00334461 prot_G00816 [chloroplast] + 0.00721216 prot_G01079 [chloroplast] + 0.0162694 prot_G01576 [chloroplast] + 0.0033811 prot_G01664 [chloroplast] + 0.0266649 prot_G01696 [chloroplast] + 0.0118793 prot_G01761 [chloroplast] + 0.0144323 prot_P56761 [chloroplast] + 0.00342562 prot_P56779 [chloroplast] + 0.00150243 prot_P56781 [chloroplast] + 0.0025454 prot_P56782 [chloroplast] + 0.00239724 prot_P56790 [chloroplast] + 0.00163125 prot_P60129 [chloroplast] + 0.00139477 prot_P61839 [chloroplast] + 0.00161446 prot_P62095 [chloroplast] + 0.00152104 prot_P62100 [chloroplast] + 0.00138054 prot_P62109 [chloroplast] + 0.00172321 prot_P62113 [chloroplast] => O2, oxygen [chloroplast] + 4 H+, proton [thylakoidLumen] + 2 Plastoquinol-9 [chloroplast] | several | 1.10.3.9 | ATTanz_1_CG10590 and ATTanz_1_CG10730 and ATTanz_1_CG11260 and ATTanz_1_CG12230 and ATTanz_1_1G15490 and ATTanz_1_1G42390 and ATTanz_1_1G59910 and ATTanz_1_1G70640 and ATTanz_1_2G14190 and ATTanz_1_2G29960 and ATTanz_1_3G30260 and ATTanz_1_3G46540 and ATTanz_1_4G28350 and AtCg00070 and AtCg00080 and AtCg00220 and AtCg00270 and AtCg00300 and AtCg00550 and AtCg00560 and AtCg00570 and AtCg00580 and AtCg00690 and AtCg00700 | -
photosystem II | 2 H2O, water [chloroplast] + 4 H+, proton [chloroplast] + 4 Photon [chloroplast] + 2 Plastoquinone-9 [chloroplast] + 0.00847227 prot_G00024 [chloroplast] + 0.00585607 prot_G00137 [chloroplast] + 0.00852701 prot_G00232 [chloroplast] + 0.0043989 prot_G00284 [chloroplast] + 0.00411388 prot_G00503 [chloroplast] + 0.00354605 prot_G00579 [chloroplast] + 0.0105973 prot_G00800 [chloroplast] + 0.00334461 prot_G00816 [chloroplast] + 0.00721216 prot_G01079 [chloroplast] + 0.0170967 prot_G01601 [chloroplast] + 0.0266649 prot_G01619 [chloroplast] + 0.0033811 prot_G01636 [chloroplast] + 0.0118793 prot_G01761 [chloroplast] + 0.0144323 prot_P56761 [chloroplast] + 0.00342562 prot_P56779 [chloroplast] + 0.00150243 prot_P56781 [chloroplast] + 0.0025454 prot_P56782 [chloroplast] + 0.00239724 prot_P56790 [chloroplast] + 0.00163125 prot_P60129 [chloroplast] + 0.00139477 prot_P61839 [chloroplast] + 0.00161446 prot_P62095 [chloroplast] + 0.00152104 prot_P62100 [chloroplast] + 0.00138054 prot_P62109 [chloroplast] + 0.00172321 prot_P62113 [chloroplast] => O2, oxygen [chloroplast] + 4 H+, proton [thylakoidLumen] + 2 Plastoquinol-9 [chloroplast] | several | 1.10.3.9 | ATTanz_1_CG10500 and ATTanz_1_CG11030 and ATTanz_1_CG11040 and ATTanz_1_CG12230 and ATTanz_1_1G15490 and ATTanz_1_1G42390 and ATTanz_1_1G59910 and ATTanz_1_1G70640 and ATTanz_1_2G14190 and ATTanz_1_2G29960 and ATTanz_1_3G30260 and ATTanz_1_3G46540 and ATTanz_1_4G28350 and AtCg00070 and AtCg00080 and AtCg00220 and AtCg00270 and AtCg00300 and AtCg00550 and AtCg00560 and AtCg00570 and AtCg00580 and AtCg00690 and AtCg00700 | -
photosystem II | 2 H2O, water [chloroplast] + 4 H+, proton [chloroplast] + 4 Photon [chloroplast] + 2 Plastoquinone-9 [chloroplast] + 0.00847227 prot_G00024 [chloroplast] + 0.00585607 prot_G00137 [chloroplast] + 0.00852701 prot_G00232 [chloroplast] + 0.0043989 prot_G00284 [chloroplast] + 0.00411388 prot_G00503 [chloroplast] + 0.00354605 prot_G00579 [chloroplast] + 0.0105973 prot_G00800 [chloroplast] + 0.00334461 prot_G00816 [chloroplast] + 0.00721216 prot_G01079 [chloroplast] + 0.0033811 prot_G01568 [chloroplast] + 0.0170967 prot_G01601 [chloroplast] + 0.0266649 prot_G01696 [chloroplast] + 0.0118793 prot_G01761 [chloroplast] + 0.0144323 prot_P56761 [chloroplast] + 0.00342562 prot_P56779 [chloroplast] + 0.00150243 prot_P56781 [chloroplast] + 0.0025454 prot_P56782 [chloroplast] + 0.00239724 prot_P56790 [chloroplast] + 0.00163125 prot_P60129 [chloroplast] + 0.00139477 prot_P61839 [chloroplast] + 0.00161446 prot_P62095 [chloroplast] + 0.00152104 prot_P62100 [chloroplast] + 0.00138054 prot_P62109 [chloroplast] + 0.00172321 prot_P62113 [chloroplast] => O2, oxygen [chloroplast] + 4 H+, proton [thylakoidLumen] + 2 Plastoquinol-9 [chloroplast] | several | 1.10.3.9 | ATTanz_1_CG10590 and ATTanz_1_CG10940 and ATTanz_1_CG11030 and ATTanz_1_CG12230 and ATTanz_1_1G15490 and ATTanz_1_1G42390 and ATTanz_1_1G59910 and ATTanz_1_1G70640 and ATTanz_1_2G14190 and ATTanz_1_2G29960 and ATTanz_1_3G30260 and ATTanz_1_3G46540 and ATTanz_1_4G28350 and AtCg00070 and AtCg00080 and AtCg00220 and AtCg00270 and AtCg00300 and AtCg00550 and AtCg00560 and AtCg00570 and AtCg00580 and AtCg00690 and AtCg00700 | -
photosystem II | 2 H2O, water [chloroplast] + 4 H+, proton [chloroplast] + 4 Photon [chloroplast] + 2 Plastoquinone-9 [chloroplast] + 0.00847227 prot_G00024 [chloroplast] + 0.00585607 prot_G00137 [chloroplast] + 0.00852701 prot_G00232 [chloroplast] + 0.0043989 prot_G00284 [chloroplast] + 0.00411388 prot_G00503 [chloroplast] + 0.00354605 prot_G00579 [chloroplast] + 0.0105973 prot_G00800 [chloroplast] + 0.00334461 prot_G00816 [chloroplast] + 0.00721216 prot_G01079 [chloroplast] + 0.0033811 prot_G01636 [chloroplast] + 0.0170967 prot_G01639 [chloroplast] + 0.0266649 prot_G01696 [chloroplast] + 0.0118793 prot_G01761 [chloroplast] + 0.0144323 prot_P56761 [chloroplast] + 0.00342562 prot_P56779 [chloroplast] + 0.00150243 prot_P56781 [chloroplast] + 0.0025454 prot_P56782 [chloroplast] + 0.00239724 prot_P56790 [chloroplast] + 0.00163125 prot_P60129 [chloroplast] + 0.00139477 prot_P61839 [chloroplast] + 0.00161446 prot_P62095 [chloroplast] + 0.00152104 prot_P62100 [chloroplast] + 0.00138054 prot_P62109 [chloroplast] + 0.00172321 prot_P62113 [chloroplast] => O2, oxygen [chloroplast] + 4 H+, proton [thylakoidLumen] + 2 Plastoquinol-9 [chloroplast] | several | 1.10.3.9 | ATTanz_1_CG10590 and ATTanz_1_CG10930 and ATTanz_1_CG11040 and ATTanz_1_CG12230 and ATTanz_1_1G15490 and ATTanz_1_1G42390 and ATTanz_1_1G59910 and ATTanz_1_1G70640 and ATTanz_1_2G14190 and ATTanz_1_2G29960 and ATTanz_1_3G30260 and ATTanz_1_3G46540 and ATTanz_1_4G28350 and AtCg00070 and AtCg00080 and AtCg00220 and AtCg00270 and AtCg00300 and AtCg00550 and AtCg00560 and AtCg00570 and AtCg00580 and AtCg00690 and AtCg00700 | -
photosystem II | 2 H2O, water [chloroplast] + 4 H+, proton [chloroplast] + 4 Photon [chloroplast] + 2 Plastoquinone-9 [chloroplast] + 0.00847227 prot_G00024 [chloroplast] + 0.00585607 prot_G00137 [chloroplast] + 0.00852701 prot_G00232 [chloroplast] + 0.0043989 prot_G00284 [chloroplast] + 0.00411388 prot_G00503 [chloroplast] + 0.00354605 prot_G00579 [chloroplast] + 0.0105973 prot_G00800 [chloroplast] + 0.00334461 prot_G00816 [chloroplast] + 0.00721216 prot_G01079 [chloroplast] + 0.0162694 prot_G01576 [chloroplast] + 0.0033811 prot_G01664 [chloroplast] + 0.0266649 prot_G01698 [chloroplast] + 0.0118793 prot_G01761 [chloroplast] + 0.0144323 prot_P56761 [chloroplast] + 0.00342562 prot_P56779 [chloroplast] + 0.00150243 prot_P56781 [chloroplast] + 0.0025454 prot_P56782 [chloroplast] + 0.00239724 prot_P56790 [chloroplast] + 0.00163125 prot_P60129 [chloroplast] + 0.00139477 prot_P61839 [chloroplast] + 0.00161446 prot_P62095 [chloroplast] + 0.00152104 prot_P62100 [chloroplast] + 0.00138054 prot_P62109 [chloroplast] + 0.00172321 prot_P62113 [chloroplast] => O2, oxygen [chloroplast] + 4 H+, proton [thylakoidLumen] + 2 Plastoquinol-9 [chloroplast] | several | 1.10.3.9 | ATTanz_1_CG10540 and ATTanz_1_CG10730 and ATTanz_1_CG11260 and ATTanz_1_CG12230 and ATTanz_1_1G15490 and ATTanz_1_1G42390 and ATTanz_1_1G59910 and ATTanz_1_1G70640 and ATTanz_1_2G14190 and ATTanz_1_2G29960 and ATTanz_1_3G30260 and ATTanz_1_3G46540 and ATTanz_1_4G28350 and AtCg00070 and AtCg00080 and AtCg00220 and AtCg00270 and AtCg00300 and AtCg00550 and AtCg00560 and AtCg00570 and AtCg00580 and AtCg00690 and AtCg00700 | -
photosystem II | 2 H2O, water [chloroplast] + 4 H+, proton [chloroplast] + 4 Photon [chloroplast] + 2 Plastoquinone-9 [chloroplast] + 0.00847227 prot_G00024 [chloroplast] + 0.00585607 prot_G00137 [chloroplast] + 0.00852701 prot_G00232 [chloroplast] + 0.0043989 prot_G00284 [chloroplast] + 0.00411388 prot_G00503 [chloroplast] + 0.00354605 prot_G00579 [chloroplast] + 0.00334461 prot_G00816 [chloroplast] + 0.00721216 prot_G01079 [chloroplast] + 0.0106338 prot_G01365 [chloroplast] + 0.0118793 prot_G01589 [chloroplast] + 0.0266649 prot_G01619 [chloroplast] + 0.0170967 prot_G01673 [chloroplast] + 0.0033811 prot_G01684 [chloroplast] + 0.0144323 prot_P56761 [chloroplast] + 0.00342562 prot_P56779 [chloroplast] + 0.00150243 prot_P56781 [chloroplast] + 0.0025454 prot_P56782 [chloroplast] + 0.00239724 prot_P56790 [chloroplast] + 0.00163125 prot_P60129 [chloroplast] + 0.00139477 prot_P61839 [chloroplast] + 0.00161446 prot_P62095 [chloroplast] + 0.00152104 prot_P62100 [chloroplast] + 0.00138054 prot_P62109 [chloroplast] + 0.00172321 prot_P62113 [chloroplast] => O2, oxygen [chloroplast] + 4 H+, proton [thylakoidLumen] + 2 Plastoquinol-9 [chloroplast] | several | 1.10.3.9 | ATTanz_1_CG10300 and ATTanz_1_CG10500 and ATTanz_1_CG11250 and ATTanz_1_CG11570 and ATTanz_1_1G15490 and ATTanz_1_1G42390 and ATTanz_1_1G59910 and ATTanz_1_1G70640 and ATTanz_1_2G14190 and ATTanz_1_2G29960 and ATTanz_1_3G30260 and ATTanz_1_4G28350 and ATTanz_1_5G66040 and AtCg00070 and AtCg00080 and AtCg00220 and AtCg00270 and AtCg00300 and AtCg00550 and AtCg00560 and AtCg00570 and AtCg00580 and AtCg00690 and AtCg00700 | -

Subsystem: Lightreactions